D-arabinose degradation I in an organism or community that the file does not name
Subsystem of filtered-Reactions.tbl (DriesClose/Validation-PaRMMoSaHN), a genome-scale metabolic model of an organism or community that the file does not name. It holds 3 reactions and 2 genes.

1. glycolaldehyde:NAD+ oxidoreductase (rxn00979_c0), EC 1.2.1.21
   H2O + NAD + Glycolaldehyde <-> 2 H+ + NADH + Glycolate  (cytosol)
   Genes: HFBJIN_10130

2. (S)-lactaldehyde:NAD+ oxidoreductase (rxn01053_c0), EC 1.2.1.21
   H2O + NAD + L-Lactaldehyde -> 2 H+ + NADH + L-Lactate  (cytosol)
   Genes: HFBJIN_10130

3. ATP:L-fuculose 1-phosphotransferase (rxn02319_c0), EC 2.7.1.51
   ATP + L-Fuculose -> H+ + ADP + L-Fuculose1-phosphate  (cytosol)
   Genes: HFBJIN_22690

Genes: HFBJIN_10130, HFBJIN_22690